Pathway: Valine, leucine and isoleucine biosynthesis - Bradyrhizobium sp. SK17
KEGG pathway brk00290
Organism: Bradyrhizobium sp. SK17 (Prokaryotes > Bacteria > Alphaproteobacteria > Bradyrhizobium)
Projected from a reference pathway through KEGG orthologs, so not all of it need apply to this organism.
Class: Metabolism > Amino acid metabolism

## Valine/isoleucine biosynthesis, pyruvate => valine / 2-oxobutanoate => isoleucine (module M00019, complete in this genome)
1) Pyruvate => (S)-2-Acetolactate. (S)-2-Acetolactate + CO2 <=> 2 Pyruvate (R00226, EC 2.2.1.6). Catalysed by acetolactate synthase I/II/III large subunit: CWS35_15640, CWS35_18075, CWS35_28270, CWS35_33160, CWS35_35230, CWS35_35575, CWS35_36335; acetolactate synthase I/III small subunit: CWS35_33150.
2) (S)-2-Acetolactate <=> 3-Hydroxy-3-methyl-2-oxobutanoic acid (R05071, EC 1.1.1.86). Catalysed by ketol-acid reductoisomerase: CWS35_33130.
3) 3-Hydroxy-3-methyl-2-oxobutanoic acid <=> (R)-2,3-Dihydroxy-3-methylbutanoate. (R)-2,3-Dihydroxy-3-methylbutanoate + NADP+ <=> 3-Hydroxy-3-methyl-2-oxobutanoic acid + NADPH + H+ (R04440, EC 1.1.1.86). Catalysed by ketol-acid reductoisomerase: CWS35_33130.
* Alternative to steps 2-3: (S)-2-Acetolactate => (R)-2,3-Dihydroxy-3-methylbutanoate. (R)-2,3-Dihydroxy-3-methylbutanoate + NADP+ <=> (S)-2-Acetolactate + NADPH + H+ (R04439, EC 1.1.1.86). Catalysed by ketol-acid reductoisomerase: CWS35_33130.
4) (R)-2,3-Dihydroxy-3-methylbutanoate => 3-Methyl-2-oxobutanoic acid. (R)-2,3-Dihydroxy-3-methylbutanoate <=> 3-Methyl-2-oxobutanoic acid + H2O (R04441, EC 4.2.1.9). Catalysed by dihydroxy-acid dehydratase: ilvD (CWS35_08100), CWS35_19320, CWS35_21945, ilvD (CWS35_23680).
5) 3-Methyl-2-oxobutanoic acid => L-Valine. L-Valine + 2-Oxoglutarate <=> 3-Methyl-2-oxobutanoic acid + L-Glutamate (R01214, EC 2.6.1.42). Catalysed by branched-chain amino acid aminotransferase: CWS35_36960.
6) New starting compound: 2-Oxobutanoate => (S)-2-Aceto-2-hydroxybutanoate. Pyruvate + 2-Oxobutanoate <=> (S)-2-Aceto-2-hydroxybutanoate + CO2 (R08648, EC 2.2.1.6). Catalysed by acetolactate synthase I/II/III large subunit: CWS35_15640, CWS35_18075, CWS35_28270, CWS35_33160, CWS35_35230, CWS35_35575, CWS35_36335; acetolactate synthase I/III small subunit: CWS35_33150.
7) (S)-2-Aceto-2-hydroxybutanoate <=> (R)-3-Hydroxy-3-methyl-2-oxopentanoate (R05069, EC 1.1.1.86). Catalysed by ketol-acid reductoisomerase: CWS35_33130.
8) (R)-3-Hydroxy-3-methyl-2-oxopentanoate <=> (R)-2,3-Dihydroxy-3-methylpentanoate. (R)-2,3-Dihydroxy-3-methylpentanoate + NADP+ <=> (R)-3-Hydroxy-3-methyl-2-oxopentanoate + NADPH + H+ (R05068, EC 1.1.1.86). Catalysed by ketol-acid reductoisomerase: CWS35_33130.
9) (R)-2,3-Dihydroxy-3-methylpentanoate => (S)-3-Methyl-2-oxopentanoic acid. (R)-2,3-Dihydroxy-3-methylpentanoate <=> (S)-3-Methyl-2-oxopentanoic acid + H2O (R05070, EC 4.2.1.9). Catalysed by dihydroxy-acid dehydratase: ilvD, CWS35_19320, CWS35_21945.
10) (S)-3-Methyl-2-oxopentanoic acid => L-Isoleucine. L-Isoleucine + 2-Oxoglutarate <=> (S)-3-Methyl-2-oxopentanoic acid + L-Glutamate (R02199, EC 2.6.1.42). Catalysed by branched-chain amino acid aminotransferase: CWS35_36960.

## Leucine biosynthesis, 2-oxoisovalerate => 2-oxoisocaproate (module M00432, complete in this genome)
1) 3-Methyl-2-oxobutanoic acid + Acetyl-CoA => alpha-Isopropylmalate. alpha-Isopropylmalate + CoA <=> Acetyl-CoA + 3-Methyl-2-oxobutanoic acid + H2O (R01213, EC 2.3.3.13). Catalysed by 2-isopropylmalate synthase: CWS35_28395, CWS35_32945.
2) alpha-Isopropylmalate <=> (2R,3S)-3-Isopropylmalate. alpha-Isopropylmalate <=> 2-Isopropylmaleate + H2O (R03968, EC 4.2.1.33). Catalysed by 3-isopropylmalate/(R)-2-methylmalate dehydratase large subunit: leuC (CWS35_06990), leuC (CWS35_13585); 3-isopropylmalate/(R)-2-methylmalate dehydratase small subunit: leuD (CWS35_06950), leuD (CWS35_13590). Then: (2R,3S)-3-Isopropylmalate <=> 2-Isopropylmaleate + H2O (R04001, EC 4.2.1.33). Catalysed by 3-isopropylmalate/(R)-2-methylmalate dehydratase large subunit: leuC; 3-isopropylmalate/(R)-2-methylmalate dehydratase small subunit: leuD.
3) (2R,3S)-3-Isopropylmalate => 4-Methyl-2-oxopentanoate. (2R,3S)-3-Isopropylmalate + NAD+ <=> (2S)-2-Isopropyl-3-oxosuccinate + NADH + H+ (R04426, EC 1.1.1.85). Catalysed by 3-isopropylmalate dehydrogenase: leuB (CWS35_06910), leuB (CWS35_13595), CWS35_17160. Then: 4-Methyl-2-oxopentanoate + CO2 <=> (2S)-2-Isopropyl-3-oxosuccinate (R01652). Non-enzymatic.

## Isoleucine biosynthesis, pyruvate => 2-oxobutanoate (module M00535, partly present)
1) Pyruvate => (R)-2-Methylmalate. Reaction R07399. No gene is listed for this step.
2) (R)-2-Methylmalate => 2-Methylmaleate. (R)-2-Methylmalate <=> 2-Methylmaleate + H2O (R03896, EC 4.2.1.35). Catalysed by 3-isopropylmalate/(R)-2-methylmalate dehydratase large subunit: leuC; 3-isopropylmalate/(R)-2-methylmalate dehydratase small subunit: leuD.
3) 2-Methylmaleate => D-erythro-3-Methylmalate. 2-Methylmaleate + H2O <=> D-erythro-3-Methylmalate (R03898, EC 4.2.1.35). Catalysed by 3-isopropylmalate/(R)-2-methylmalate dehydratase large subunit: leuC; 3-isopropylmalate/(R)-2-methylmalate dehydratase small subunit: leuD.
4) D-erythro-3-Methylmalate => 2-Oxobutanoate. 2-Oxobutanoate + CO2 + NADH + H+ <=> D-erythro-3-Methylmalate + NAD+ (R00994, EC 1.1.1.85). Catalysed by 3-isopropylmalate dehydrogenase: leuB, CWS35_17160.

## Further reactions
* L-Threonine => 2-Oxobutanoate. L-Threonine <=> 2-Oxobutanoate + Ammonia (R00996, EC 4.3.1.19). Catalysed by threonine dehydratase: CWS35_05005, CWS35_14070, CWS35_31440, CWS35_33155, ilvA (CWS35_34815).
* L-Leucine <=> 4-Methyl-2-oxopentanoate. L-Leucine + 2-Oxoglutarate <=> 4-Methyl-2-oxopentanoate + L-Glutamate (R01090, EC 2.6.1.42). Catalysed by branched-chain amino acid aminotransferase: CWS35_36960.

## Modules complete in this genome
* Valine/isoleucine biosynthesis, pyruvate => valine / 2-oxobutanoate => isoleucine (M00019)
* Isoleucine biosynthesis, threonine => 2-oxobutanoate => isoleucine (M00570)
* Leucine biosynthesis, 2-oxoisovalerate => 2-oxoisocaproate (M00432)
